A KEGG organism pathway
Organism: Streptococcus pneumoniae 70585 (serotype 5) (Prokaryotes > Bacteria > Bacilli > Streptococcus)
Genes are placed on KEGG's reference pathway by orthology. The organism may not use every step.

[Reaction sequence 1]
1. Pyruvate => (S)-2-Acetolactate. (S)-2-Acetolactate + CO2 <=> 2 Pyruvate (R00226, EC 2.2.1.6). Catalysed by acetolactate synthase I/II/III large subunit: ilvB (SP70585_0514); acetolactate synthase I/III small subunit: ilvN (SP70585_0515).
2. (S)-2-Acetolactate <=> 3-Hydroxy-3-methyl-2-oxobutanoic acid (R05071, EC 1.1.1.86). Catalysed by ketol-acid reductoisomerase: ilvC (SP70585_0516).
3. 3-Hydroxy-3-methyl-2-oxobutanoic acid => (R)-2,3-Dihydroxy-3-methylbutanoate. (R)-2,3-Dihydroxy-3-methylbutanoate + NADP+ <=> 3-Hydroxy-3-methyl-2-oxobutanoic acid + NADPH + H+ (R04440, EC 1.1.1.86). Catalysed by ketol-acid reductoisomerase: ilvC.
  Alternative to steps 2-3: (S)-2-Acetolactate => (R)-2,3-Dihydroxy-3-methylbutanoate. (R)-2,3-Dihydroxy-3-methylbutanoate + NADP+ <=> (S)-2-Acetolactate + NADPH + H+ (R04439, EC 1.1.1.86). Catalysed by ketol-acid reductoisomerase: ilvC.
4. (R)-2,3-Dihydroxy-3-methylbutanoate => 3-Methyl-2-oxobutanoic acid. (R)-2,3-Dihydroxy-3-methylbutanoate <=> 3-Methyl-2-oxobutanoic acid + H2O (R04441, EC 4.2.1.9). Catalysed by dihydroxy-acid dehydratase: ilvD (SP70585_2252).
5. 3-Methyl-2-oxobutanoic acid <=> L-Valine. L-Valine + 2-Oxoglutarate <=> 3-Methyl-2-oxobutanoic acid + L-Glutamate (R01214, EC 2.6.1.42). Catalysed by branched-chain amino acid aminotransferase: ilvE (SP70585_0891).
6. New starting compound: 2-Oxobutanoate => (S)-2-Aceto-2-hydroxybutanoate. Pyruvate + 2-Oxobutanoate <=> (S)-2-Aceto-2-hydroxybutanoate + CO2 (R08648, EC 2.2.1.6). Catalysed by acetolactate synthase I/II/III large subunit: ilvB; acetolactate synthase I/III small subunit: ilvN.
7. (S)-2-Aceto-2-hydroxybutanoate <=> (R)-3-Hydroxy-3-methyl-2-oxopentanoate (R05069, EC 1.1.1.86). Catalysed by ketol-acid reductoisomerase: ilvC.
8. (R)-3-Hydroxy-3-methyl-2-oxopentanoate => (R)-2,3-Dihydroxy-3-methylpentanoate. (R)-2,3-Dihydroxy-3-methylpentanoate + NADP+ <=> (R)-3-Hydroxy-3-methyl-2-oxopentanoate + NADPH + H+ (R05068, EC 1.1.1.86). Catalysed by ketol-acid reductoisomerase: ilvC.
9. (R)-2,3-Dihydroxy-3-methylpentanoate => (S)-3-Methyl-2-oxopentanoic acid. (R)-2,3-Dihydroxy-3-methylpentanoate <=> (S)-3-Methyl-2-oxopentanoic acid + H2O (R05070, EC 4.2.1.9). Catalysed by dihydroxy-acid dehydratase: ilvD.
10. (S)-3-Methyl-2-oxopentanoic acid <=> L-Isoleucine. L-Isoleucine + 2-Oxoglutarate <=> (S)-3-Methyl-2-oxopentanoic acid + L-Glutamate (R02199, EC 2.6.1.42). Catalysed by branched-chain amino acid aminotransferase: ilvE.

[Reaction sequence 2 (genes listed for only part of it)]
1. L-Aspartate => 4-Phospho-L-aspartate. ATP + L-Aspartate <=> ADP + 4-Phospho-L-aspartate (R00480, EC 2.7.2.4). Catalysed by aspartate kinase: SP70585_0484.
2. 4-Phospho-L-aspartate => L-Aspartate 4-semialdehyde. L-Aspartate 4-semialdehyde + Orthophosphate + NADP+ <=> 4-Phospho-L-aspartate + NADPH + H+ (R02291, EC 1.2.1.11). Catalysed by aspartate-semialdehyde dehydrogenase: asd (SP70585_1053).
3. L-Aspartate 4-semialdehyde => L-Homoserine. L-Homoserine + NAD+ <=> L-Aspartate 4-semialdehyde + NADH + H+ (R01773, EC 1.1.1.3). Catalysed by homoserine dehydrogenase: SP70585_1400. Alternatively: L-Homoserine + NADP+ <=> L-Aspartate 4-semialdehyde + NADPH + H+ (R01775, EC 1.1.1.3). Catalysed by homoserine dehydrogenase: SP70585_1400.
4. L-Homoserine => O-Succinyl-L-homoserine. Succinyl-CoA + L-Homoserine <=> CoA + O-Succinyl-L-homoserine (R01777, EC 2.3.1.46). Catalysed by homoserine O-succinyltransferase/O-acetyltransferase: metA (SP70585_1617).
5. O-Succinyl-L-homoserine => L-Cystathionine. O-Succinyl-L-homoserine + L-Cysteine <=> L-Cystathionine + Succinate (R03260, EC 2.5.1.48). Catalysed by cystathionine gamma-synthase: SP70585_1564.
6. From the product of step 3: L-Homoserine => O-Phospho-L-homoserine. ATP + L-Homoserine <=> ADP + O-Phospho-L-homoserine (R01771, EC 2.7.1.39). Catalysed by homoserine kinase: thrB (SP70585_1399).
7. O-Phospho-L-homoserine => L-Cystathionine. Reaction R13363. No gene is listed for this step.
8. L-Cystathionine => L-Homocysteine. L-Cystathionine + H2O <=> L-Homocysteine + Ammonia + Pyruvate (R01286, EC 4.4.1.13). Catalysed by cysteine-S-conjugate beta-lyase: SP70585_1563.
9. L-Homocysteine => L-Methionine. 5-Methyltetrahydropteroyltri-L-glutamate + L-Homocysteine <=> Tetrahydropteroyltri-L-glutamate + L-Methionine (R04405, EC 2.1.1.14). Catalysed by 5-methyltetrahydropteroyltriglutamate--homocysteine methyltransferase: metE (SP70585_0650).

[Reaction sequence 3]
1. Chorismate => Anthranilate. Chorismate + Ammonia <=> Anthranilate + Pyruvate + H2O (R00985, EC 4.1.3.27). Catalysed by anthranilate synthase component I: trpE (SP70585_1878); anthranilate synthase component II: SP70585_1877. Alternatively: Chorismate + L-Glutamine <=> Anthranilate + Pyruvate + L-Glutamate (R00986, EC 4.1.3.27). Catalysed by anthranilate synthase component I: trpE; anthranilate synthase component II: SP70585_1877.
2. Anthranilate => N-(5-Phospho-D-ribosyl)anthranilate. N-(5-Phospho-D-ribosyl)anthranilate + Diphosphate <=> Anthranilate + 5-Phospho-alpha-D-ribose 1-diphosphate (R01073, EC 2.4.2.18). Catalysed by anthranilate phosphoribosyltransferase: trpD (SP70585_1876).
3. N-(5-Phospho-D-ribosyl)anthranilate <=> 1-(2-Carboxyphenylamino)-1-deoxy-D-ribulose 5-phosphate (R03509, EC 5.3.1.24). Catalysed by phosphoribosylanthranilate isomerase: trpF (SP70585_1874).
4. 1-(2-Carboxyphenylamino)-1-deoxy-D-ribulose 5-phosphate => Indoleglycerol phosphate. 1-(2-Carboxyphenylamino)-1-deoxy-D-ribulose 5-phosphate <=> Indoleglycerol phosphate + CO2 + H2O (R03508, EC 4.1.1.48). Catalysed by indole-3-glycerol phosphate synthase: trpC (SP70585_1875).
5. Indoleglycerol phosphate => L-Tryptophan. L-Serine + Indoleglycerol phosphate <=> L-Tryptophan + D-Glyceraldehyde 3-phosphate + H2O (R02722, EC 4.2.1.20). Catalysed by tryptophan synthase alpha chain: trpA (SP70585_1872); tryptophan synthase beta chain: trpB (SP70585_1873).

[Reaction sequence 4]
1. Glycerone phosphate <=> D-Glyceraldehyde 3-phosphate. D-Glyceraldehyde 3-phosphate <=> Glycerone phosphate (R01015, EC 5.3.1.1). Catalysed by triosephosphate isomerase (TIM): tpiA (SP70585_1615).
2. D-Glyceraldehyde 3-phosphate <=> 3-Phospho-D-glyceroyl phosphate. D-Glyceraldehyde 3-phosphate + Orthophosphate + NAD+ <=> 3-Phospho-D-glyceroyl phosphate + NADH + H+ (R01061, EC 1.2.1.12). Catalysed by glyceraldehyde 3-phosphate dehydrogenase (phosphorylating): gap (SP70585_2099).
3. 3-Phospho-D-glyceroyl phosphate <=> 3-Phospho-D-glycerate. ATP + 3-Phospho-D-glycerate <=> ADP + 3-Phospho-D-glyceroyl phosphate (R01512, EC 2.7.2.3). Catalysed by phosphoglycerate kinase: pgk (SP70585_0559).
4. 3-Phospho-D-glycerate <=> 2-Phospho-D-glycerate. 2-Phospho-D-glycerate <=> 3-Phospho-D-glycerate (R01518, EC 5.4.2.11). Catalysed by 2,3-bisphosphoglycerate-dependent phosphoglycerate mutase: SP70585_1696.
5. 2-Phospho-D-glycerate <=> Phosphoenolpyruvate. 2-Phospho-D-glycerate <=> Phosphoenolpyruvate + H2O (R00658, EC 4.2.1.11). Catalysed by enolase 1/2/3: eno (SP70585_1199).
6. Phosphoenolpyruvate => Pyruvate. ATP + Pyruvate <=> ADP + Phosphoenolpyruvate (R00200, EC 2.7.1.40). Catalysed by pyruvate kinase: pyk (SP70585_0936).

[Reaction sequence 5]
1. L-Glutamate => L-Glutamyl 5-phosphate. ATP + L-Glutamate <=> ADP + L-Glutamyl 5-phosphate (R00239, EC 2.7.2.11). Catalysed by glutamate 5-kinase: proB (SP70585_0970).
2. L-Glutamyl 5-phosphate => L-Glutamate 5-semialdehyde. L-Glutamate 5-semialdehyde + Orthophosphate + NADP+ <=> L-Glutamyl 5-phosphate + NADPH + H+ (R03313, EC 1.2.1.41). Catalysed by glutamate-5-semialdehyde dehydrogenase: proA (SP70585_0971).
3. L-Glutamate 5-semialdehyde => (S)-1-Pyrroline-5-carboxylate. L-Glutamate 5-semialdehyde <=> (S)-1-Pyrroline-5-carboxylate + H2O (R03314). Non-enzymatic.
4. (S)-1-Pyrroline-5-carboxylate => L-Proline. L-Proline + NADP+ <=> (S)-1-Pyrroline-5-carboxylate + NADPH + H+ (R01251, EC 1.5.1.2). Catalysed by pyrroline-5-carboxylate reductase: proC (SP70585_0972).

[Reaction sequence 6]
1. L-Serine => O-Acetyl-L-serine. L-Serine + Acetyl-CoA <=> O-Acetyl-L-serine + CoA (R00586, EC 2.3.1.30). Catalysed by serine O-acetyltransferase: cysE (SP70585_0653).
2. O-Acetyl-L-serine + Hydrogen sulfide => L-Cysteine. O-Acetyl-L-serine + Hydrogen sulfide <=> L-Cysteine + Acetate (R00897, EC 2.5.1.47). Catalysed by cysteine synthase: cysK (SP70585_2337).

[Reaction sequence 7 (genes listed for only part of it)]
1. L-Aspartate => 4-Phospho-L-aspartate. Reaction R00480 (SP70585_0484), as in step 1 of reaction sequence 2.
2. 4-Phospho-L-aspartate => L-Aspartate 4-semialdehyde. Reaction R02291 (asd), as in step 2 of reaction sequence 2.
3. L-Aspartate 4-semialdehyde => (2S,4S)-4-Hydroxy-2,3,4,5-tetrahydrodipicolinate. L-Aspartate 4-semialdehyde + Pyruvate <=> (2S,4S)-4-Hydroxy-2,3,4,5-tetrahydrodipicolinate + H2O (R10147, EC 4.3.3.7). Catalysed by 4-hydroxy-tetrahydrodipicolinate synthase: dapA (SP70585_1054).
4. (2S,4S)-4-Hydroxy-2,3,4,5-tetrahydrodipicolinate => 2,3,4,5-Tetrahydrodipicolinate. 2,3,4,5-Tetrahydrodipicolinate + NAD+ + H2O <=> (2S,4S)-4-Hydroxy-2,3,4,5-tetrahydrodipicolinate + NADH + H+ (R04198, EC 1.17.1.8). Catalysed by 4-hydroxy-tetrahydrodipicolinate reductase: dapB (SP70585_1598). Alternatively: 2,3,4,5-Tetrahydrodipicolinate + NADP+ + H2O <=> (2S,4S)-4-Hydroxy-2,3,4,5-tetrahydrodipicolinate + NADPH + H+ (R04199, EC 1.17.1.8). Catalysed by 4-hydroxy-tetrahydrodipicolinate reductase: dapB.
5. 2,3,4,5-Tetrahydrodipicolinate => N-Acetyl-L-2-amino-6-oxopimelate. Reaction R04364. No gene is listed for this step.
6. N-Acetyl-L-2-amino-6-oxopimelate => N6-Acetyl-LL-2,6-diaminoheptanedioate. N6-Acetyl-LL-2,6-diaminoheptanedioate + 2-Oxoglutarate <=> N-Acetyl-L-2-amino-6-oxopimelate + L-Glutamate (R04467, EC 2.6.1.-). Catalysed by aminotransferase: SP70585_0095.
7. N6-Acetyl-LL-2,6-diaminoheptanedioate => LL-2,6-Diaminoheptanedioate. N6-Acetyl-LL-2,6-diaminoheptanedioate + H2O <=> Acetate + LL-2,6-Diaminoheptanedioate (R02733, EC 3.5.1.47). Catalysed by N-acetyldiaminopimelate deacetylase: SP70585_2202.
8. LL-2,6-Diaminoheptanedioate => meso-2,6-Diaminoheptanedioate. Reaction R02735. No gene is listed for this step.
9. meso-2,6-Diaminoheptanedioate => L-Lysine. meso-2,6-Diaminoheptanedioate <=> L-Lysine + CO2 (R00451, EC 4.1.1.20). Catalysed by diaminopimelate decarboxylase: SP70585_2049.

[Reaction sequence 8 (genes listed for only part of it)]
1. L-Aspartate => 4-Phospho-L-aspartate. Reaction R00480 (SP70585_0484), as in step 1 of reaction sequence 2.
2. 4-Phospho-L-aspartate => L-Aspartate 4-semialdehyde. Reaction R02291 (asd), as in step 2 of reaction sequence 2.
3. L-Aspartate 4-semialdehyde => (2S,4S)-4-Hydroxy-2,3,4,5-tetrahydrodipicolinate. Reaction R10147 (dapA), as in step 3 of reaction sequence 7.
4. (2S,4S)-4-Hydroxy-2,3,4,5-tetrahydrodipicolinate => 2,3,4,5-Tetrahydrodipicolinate. Reaction R04198 (dapB), as in step 4 of reaction sequence 7. Alternatively: Reaction R04199 (dapB), as in step 4 of reaction sequence 7.
5. 2,3,4,5-Tetrahydrodipicolinate => N-Succinyl-2-L-amino-6-oxoheptanedioate. Succinyl-CoA + 2,3,4,5-Tetrahydrodipicolinate + H2O <=> CoA + N-Succinyl-2-L-amino-6-oxoheptanedioate (R04365, EC 2.3.1.117). Catalysed by 2,3,4,5-tetrahydropyridine-2,6-dicarboxylate N-succinyltransferase: SP70585_2203.
6. N-Succinyl-2-L-amino-6-oxoheptanedioate => N-Succinyl-LL-2,6-diaminoheptanedioate. Reaction R04475. No gene is listed for this step.
7. N-Succinyl-LL-2,6-diaminoheptanedioate => LL-2,6-Diaminoheptanedioate. N-Succinyl-LL-2,6-diaminoheptanedioate + H2O <=> Succinate + LL-2,6-Diaminoheptanedioate (R02734, EC 3.5.1.18). Catalysed by succinyl-diaminopimelate desuccinylase: SP70585_0224.
8. LL-2,6-Diaminoheptanedioate => meso-2,6-Diaminoheptanedioate. Reaction R02735. No gene is listed for this step.
9. meso-2,6-Diaminoheptanedioate => L-Lysine. Reaction R00451 (SP70585_2049), as in step 9 of reaction sequence 7.

[Reaction sequence 9 (genes listed for only part of it)]
1. Phosphoenolpyruvate + D-Erythrose 4-phosphate => 2-Dehydro-3-deoxy-D-arabino-heptonate 7-phosphate. Phosphoenolpyruvate + D-Erythrose 4-phosphate + H2O <=> 2-Dehydro-3-deoxy-D-arabino-heptonate 7-phosphate + Orthophosphate (R01826, EC 2.5.1.54). Catalysed by 3-deoxy-7-phosphoheptulonate synthase: SP70585_1739, SP70585_1740.
2. 2-Dehydro-3-deoxy-D-arabino-heptonate 7-phosphate => 3-Dehydroquinate. 2-Dehydro-3-deoxy-D-arabino-heptonate 7-phosphate <=> 3-Dehydroquinate + Orthophosphate (R03083, EC 4.2.3.4). Catalysed by 3-dehydroquinate synthase: aroB (SP70585_1414).
3. 3-Dehydroquinate => 3-Dehydroshikimate. 3-Dehydroquinate <=> 3-Dehydroshikimate + H2O (R03084, EC 4.2.1.10). Catalysed by 3-dehydroquinate dehydratase I: aroD (SP70585_1416).
4. 3-Dehydroshikimate => Shikimate. Reaction R02413. No gene is listed for this step.
5. Shikimate => Shikimate 3-phosphate. ATP + Shikimate <=> ADP + Shikimate 3-phosphate (R02412, EC 2.7.1.71). Catalysed by shikimate kinase: aroK (SP70585_1409).
6. Shikimate 3-phosphate => 5-O-(1-Carboxyvinyl)-3-phosphoshikimate. Phosphoenolpyruvate + Shikimate 3-phosphate <=> Orthophosphate + 5-O-(1-Carboxyvinyl)-3-phosphoshikimate (R03460, EC 2.5.1.19). Catalysed by 3-phosphoshikimate 1-carboxyvinyltransferase: aroA (SP70585_1410).
7. 5-O-(1-Carboxyvinyl)-3-phosphoshikimate => Chorismate. 5-O-(1-Carboxyvinyl)-3-phosphoshikimate <=> Chorismate + Orthophosphate (R01714, EC 4.2.3.5). Catalysed by chorismate synthase: aroC (SP70585_1413).

[Reaction sequence 10 (genes listed for only part of it)]
1. D-Fructose 6-phosphate + D-Glyceraldehyde 3-phosphate <=> D-Erythrose 4-phosphate + D-Xylulose 5-phosphate (R01067, EC 2.2.1.1). Catalysed by transketolase: tkt1 (SP70585_1657), tkt2 (SP70585_2116), SP70585_2253, SP70585_2254.
2. D-Erythrose 4-phosphate + D-Fructose 6-phosphate <=> Sedoheptulose 7-phosphate + D-Glyceraldehyde 3-phosphate. Reaction R08575. No gene is listed for this step.
3. Sedoheptulose 7-phosphate + D-Glyceraldehyde 3-phosphate <=> D-Ribose 5-phosphate + D-Xylulose 5-phosphate (R01641, EC 2.2.1.1). Catalysed by transketolase: tkt1, tkt2, SP70585_2253, SP70585_2254.
4. D-Xylulose 5-phosphate <=> D-Ribulose 5-phosphate. D-Ribulose 5-phosphate <=> D-Xylulose 5-phosphate (R01529, EC 5.1.3.1). Catalysed by ribulose-phosphate 3-epimerase: rpe (SP70585_2054).
5. D-Ribulose 5-phosphate <=> D-Ribose 5-phosphate. D-Ribose 5-phosphate <=> D-Ribulose 5-phosphate (R01056, EC 5.3.1.6). Catalysed by ribose 5-phosphate isomerase A: rpiA (SP70585_0864).

[Reaction sequence 11 (genes listed for only part of it)]
1. L-Methionine => S-Adenosyl-L-methionine. Orthophosphate + Diphosphate + S-Adenosyl-L-methionine <=> ATP + L-Methionine + H2O (R00177, EC 2.5.1.6). Catalysed by S-adenosylmethionine synthetase: metK (SP70585_0806).
2. S-Adenosyl-L-methionine => S-Adenosyl-L-homocysteine. Reaction R10404. No gene is listed for this step.
3. S-Adenosyl-L-homocysteine => S-Ribosyl-L-homocysteine. S-Adenosyl-L-homocysteine + H2O <=> S-Ribosyl-L-homocysteine + Adenine (R00194, EC 3.2.2.9). Catalysed by adenosylhomocysteine nucleosidase: mtnN (SP70585_1032).
4. S-Ribosyl-L-homocysteine => L-Homocysteine. S-Ribosyl-L-homocysteine <=> (S)-4,5-Dihydroxypentane-2,3-dione + L-Homocysteine (R01291, EC 4.4.1.21). Catalysed by S-ribosylhomocysteine lyase: luxS (SP70585_0404).
5. L-Homocysteine => L-Cystathionine. Reaction R10305. No gene is listed for this step.
6. L-Cystathionine => L-Cysteine. Reaction R01001. No gene is listed for this step.

[Reaction sequence 12 (genes listed for only part of it)]
1. Chorismate <=> Prephenate (R01715, EC 5.4.99.5). Catalysed by chorismate mutase: SP70585_1361.
2. Prephenate => Phenylpyruvate. Prephenate <=> Phenylpyruvate + H2O + CO2 (R01373, EC 4.2.1.51). Catalysed by prephenate dehydratase: SP70585_1408.
3. Phenylpyruvate => L-Phenylalanine. Reaction R00694. No gene is listed for this step.

[Reaction sequence 13 (genes listed for only part of it)]
1. D-Ribulose 5-phosphate + Formaldehyde <=> D-arabino-Hex-3-ulose 6-phosphate. Reaction R05338. No gene is listed for this step.
2. D-arabino-Hex-3-ulose 6-phosphate <=> D-Fructose 6-phosphate. Reaction R05339. No gene is listed for this step.
3. D-Fructose 6-phosphate <=> D-Fructose 1,6-bisphosphate. ATP + D-Fructose 6-phosphate <=> ADP + D-Fructose 1,6-bisphosphate (R00756, EC 2.7.1.11). Catalysed by 6-phosphofructokinase 1: pfkA (SP70585_0935).
4. D-Fructose 1,6-bisphosphate <=> D-Glyceraldehyde 3-phosphate. D-Fructose 1,6-bisphosphate <=> Glycerone phosphate + D-Glyceraldehyde 3-phosphate (R01068, EC 4.1.2.13). Catalysed by fructose-bisphosphate aldolase, class II: fba (SP70585_0667).

[Reaction sequence 14 (genes listed for only part of it)]
1. Carbamoyl phosphate + L-Ornithine => L-Citrulline. Carbamoyl phosphate + L-Ornithine <=> Orthophosphate + L-Citrulline (R01398, EC 2.1.3.3). Catalysed by ornithine carbamoyltransferase: argF (SP70585_2276).
2. L-Citrulline + L-Aspartate => N-(L-Arginino)succinate. Reaction R01954. No gene is listed for this step.
3. N-(L-Arginino)succinate => L-Arginine + Fumarate. N-(L-Arginino)succinate <=> Fumarate + L-Arginine (R01086, EC 4.3.2.1). Catalysed by argininosuccinate lyase: argH (SP70585_0178).

[Further reactions]
  L-Threonine => 2-Oxobutanoate. L-Threonine <=> 2-Oxobutanoate + Ammonia (R00996, EC 4.3.1.19). Catalysed by threonine dehydratase: ilvA (SP70585_0519).
  O-Phospho-L-homoserine => L-Threonine. O-Phospho-L-homoserine + H2O <=> L-Threonine + Orthophosphate (R01466, EC 4.2.3.1). Catalysed by threonine synthase: thrC (SP70585_2157).
  (R)-2-Methylmalate => 2-Methylmaleate. (R)-2-Methylmalate <=> 2-Methylmaleate + H2O (R03896, EC 4.2.1.35). Catalysed by 3-isopropylmalate/(R)-2-methylmalate dehydratase small subunit: SP70585_1318.
  2-Methylmaleate => D-erythro-3-Methylmalate. 2-Methylmaleate + H2O <=> D-erythro-3-Methylmalate (R03898, EC 4.2.1.35). Catalysed by 3-isopropylmalate/(R)-2-methylmalate dehydratase small subunit: SP70585_1318.
  D-erythro-3-Methylmalate => 2-Oxobutanoate. 2-Oxobutanoate + CO2 + NADH + H+ <=> D-erythro-3-Methylmalate + NAD+ (R00994, EC 1.1.1.85). Catalysed by 3-isopropylmalate dehydrogenase: leuB (SP70585_1320).
  Prephenate => 3-(4-Hydroxyphenyl)pyruvate. Prephenate + NAD+ <=> 3-(4-Hydroxyphenyl)pyruvate + CO2 + NADH + H+ (R01728, EC 1.3.1.12). Catalysed by prephenate dehydrogenase: SP70585_1412.
  L-Arogenate => L-Phenylalanine. L-Arogenate <=> L-Phenylalanine + H2O + CO2 (R00691, EC 4.2.1.51). Catalysed by prephenate dehydratase: SP70585_1408.
  D-Ribose 5-phosphate => 5-Phospho-alpha-D-ribose 1-diphosphate. ATP + D-Ribose 5-phosphate <=> AMP + 5-Phospho-alpha-D-ribose 1-diphosphate (R01049, EC 2.7.6.1). Catalysed by ribose-phosphate pyrophosphokinase: SP70585_0087, SP70585_1168.
  alpha-Isopropylmalate => (2R,3S)-3-Isopropylmalate. (2R,3S)-3-Isopropylmalate <=> alpha-Isopropylmalate (R10170, EC 4.2.1.33). Catalysed by 3-isopropylmalate/(R)-2-methylmalate dehydratase small subunit: SP70585_1318.
  (2R,3S)-3-Isopropylmalate => 4-Methyl-2-oxopentanoate. (2R,3S)-3-Isopropylmalate + NAD+ <=> 4-Methyl-2-oxopentanoate + CO2 + NADH + H+ (R10052, EC 1.1.1.85). Catalysed by 3-isopropylmalate dehydrogenase: leuB.
  L-Aspartate => L-Asparagine. ATP + L-Aspartate + Ammonia <=> AMP + Diphosphate + L-Asparagine (R00483, EC 6.3.1.1). Catalysed by aspartate--ammonia ligase: asnA (SP70585_2043).
  L-Aspartate => L-Asparagine. ATP + L-Aspartate + L-Glutamine + H2O <=> AMP + Diphosphate + L-Asparagine + L-Glutamate (R00578, EC 6.3.5.4). Catalysed by asparagine synthase (glutamine-hydrolysing): SP70585_1296.
  L-Glutamate => L-Glutamine. ATP + L-Glutamate + Ammonia <=> ADP + Orthophosphate + L-Glutamine (R00253, EC 6.3.1.2). Catalysed by glutamine synthetase: glnA (SP70585_0562).
  Glycine <=> L-Serine. 5,10-Methylenetetrahydrofolate + Glycine + H2O <=> Tetrahydrofolate + L-Serine (R00945, EC 2.1.2.1). Catalysed by glycine hydroxymethyltransferase: glyA (SP70585_1063).
  L-Serine => Pyruvate. L-Serine <=> Pyruvate + Ammonia (R00220, EC 4.3.1.17, 4.3.1.19). Catalysed by L-serine dehydratase: sdaAA (SP70585_0168), sdaAB (SP70585_0169); threonine dehydratase: ilvA.
  2-Oxoglutarate <=> L-Glutamate. L-Alanine + 2-Oxoglutarate <=> Pyruvate + L-Glutamate (R00258, EC 2.6.1.2). Catalysed by alanine-synthesizing transaminase: SP70585_2066.
  (S)-1-Pyrroline-5-carboxylate => L-Proline. L-Proline + NAD+ <=> (S)-1-Pyrroline-5-carboxylate + NADH + H+ (R01248, EC 1.5.1.2). Catalysed by pyrroline-5-carboxylate reductase: proC.
  O-Phospho-L-serine => L-Cysteine. O-Phospho-L-serine + Hydrogen sulfide <=> L-Cysteine + Orthophosphate (R07274, EC 2.5.1.47). Catalysed by cysteine synthase: cysK.
  L-Leucine <=> 4-Methyl-2-oxopentanoate. L-Leucine + 2-Oxoglutarate <=> 4-Methyl-2-oxopentanoate + L-Glutamate (R01090, EC 2.6.1.42). Catalysed by branched-chain amino acid aminotransferase: ilvE.

Name of this pathway: Biosynthesis of amino acids - Streptococcus pneumoniae 70585 (serotype 5)
KEGG pathway snm01230
Class: Pathway map

[Modules complete in this genome]
  Valine/isoleucine biosynthesis, pyruvate => valine / 2-oxobutanoate => isoleucine (M00019)
  Cysteine biosynthesis, serine => cysteine (M00021)
  Tryptophan biosynthesis, chorismate => tryptophan (M00023)
  Glycolysis, core module involving three-carbon compounds (M00002)
  PRPP biosynthesis, ribose-5P => PRPP (M00005)
  Proline biosynthesis, glutamate => proline (M00015)
  Methionine biosynthesis, aspartate => homoserine => methionine (M00017)
  Threonine biosynthesis, aspartate => homoserine => threonine (M00018)
  Isoleucine biosynthesis, threonine => 2-oxobutanoate => isoleucine (M00570)
